Arginine and Proline Metabolism in Homo sapiens
Subsystem of reconC (gabrielatof/MCF7-Fn-MetabolicModel), a genome-scale metabolic model of Homo sapiens. It holds 6 reactions and 4 genes.

1. arginine decarboxylase (m), EC 4.1.1.19
   H+ + L-argininium(1+) => CO2 + agmatinium(2+)  (mitochondrion)
   Genes: AZIN2
   Evidence: PMID 14752610

2. agmatinase (m), EC 3.5.3.11
   H2O + agmatinium(2+) => 1,4-butanediammonium + Urea  (mitochondrion)
   Genes: AGMAT
   Evidence: PMID 11804860, 11914032, 15028567, 15465778

3. L-glutamate 5-semialdehyde dehydratase, reversible, mitochondrial
   L-glutamic 5-semialdehyde => H+ + H2O + 1-pyrroline-5-carboxylate  (mitochondrion)
   Note: spontaneous reaction NCD

4. pyrroline-5-carboxylate reductase (m), EC 1.5.1.2
   2 H+ + NADPH(4-) + 1-pyrroline-5-carboxylate => NADP(3-) + L-proline  (mitochondrion)
   Genes: PYCR1

5. proline oxidase (NAD), mitochondrial, EC 1.5.1.2, 1.5.99.8
   NAD(1-) + L-proline => 2 H+ + NADH(2-) + 1-pyrroline-5-carboxylate  (mitochondrion)
   Evidence: PMID 10192398

6. Proline dehydrogenase (m), EC 1.5.99.8
   FAD + L-proline => H+ + FADH2(2-) + 1-pyrroline-5-carboxylate  (mitochondrion)
   Genes: PRODH
   Evidence: PMID 10192398

Genes: AGMAT, AZIN2, PYCR1, PRODH